One subsystem of Path2Models BMID000000141479, a genome-scale metabolic model of Helicobacter pylori (strain J99 / ATCC 700824): 20 reactions and 29 genes.
The model assigns no subsystems; reactions are grouped by the KEGG pathway of their KEGG reaction, so a group may be only a fragment of its pathway. Arrows are two-way because the pipeline did not curate directions.

- UDP + D-glucosyllipopolysaccharide <-> 1-acyl-sn-glycero-3-phosphoserine + UDP-D-glucose(2-) in the intracellular. UDPglucose:lipopolysaccharide glucosyltransferase (EC 2.4.1.-, 2.4.1.58), encoded by jhp0147 or jhp1311.
- sedoheptulose 7-phosphate(2-) <-> D-glycero-beta-D-manno-heptose 7-phosphate in the intracellular. D-glycero-beta-D-manno-heptose-7-phosphate aldose-ketose-isomerase (EC 5.3.1.28), encoded by jhp0791.
- H(+) + D-glycero-beta-D-manno-heptose 1,7-bisphosphate + ADP <-> D-glycero-beta-D-manno-heptose 7-phosphate + ATP in the intracellular. ATP:D-glycero-beta-D-manno-heptose 7-phosphate 1-phosphotransferase (EC 2.7.1.167), encoded by jhp0792.
- D-glycero-beta-D-manno-heptose 1,7-bisphosphate + H2O <-> D-glycero-beta-D-manno-heptose 1-phosphate + phosphate in the intracellular. D-glycero-beta-D-manno-heptose 1,7-bisphosphate 7-phosphohydrolase (EC 3.1.3.82), encoded by jhp0794 or MetaCyc_GJB9_807_MONOMER.
- H(+) + D-glycero-beta-D-manno-heptose 1-phosphate + ATP <-> diphosphate(3-) + ADP-D-glycero-D-manno-heptose(2-) in the intracellular. ATP:D-glycero-beta-D-manno-heptose 1-phosphate adenylyltransferase (EC 2.7.7.70), encoded by jhp0792 or MetaCyc_GJB9_805_MONOMER.
- ADP-D-glycero-D-manno-heptose(2-) <-> ADP-L-glycero-beta-D-manno-heptose in the intracellular. ADP-D-glycero-D-manno-heptose 6-epimerase (EC 5.1.3.20), encoded by jhp0793 or MetaCyc_GJB9_806_MONOMER.
- H(+) + diphosphate(3-) + CMP-3-deoxy-D-manno-octulosonate <-> CTP(3-) + 3-deoxy-D-manno-octulosonate in the intracellular. CTP:3-deoxy-D-manno-octulosonate cytidylyltransferase (EC 2.7.7.38), encoded by jhp0215 or MetaCyc_GJB9_223_MONOMER.
- phosphate + 3-deoxy-D-manno-octulosonate <-> 8-phosphonato-3-deoxy-D-manno-oct-2-ulosonate(3-) + H2O in the intracellular. 3-Deoxy-D-manno-octulosonate-8-phosphate 8-phosphohydrolase (EC 3.1.3.45), encoded by jhp1478 or MetaCyc_GJB9_1518_MONOMER.
- D-arabinose 5-phosphate + H2O + phosphoenolpyruvate <-> 8-phosphonato-3-deoxy-D-manno-oct-2-ulosonate(3-) + phosphate in the intracellular. phosphoenolpyruvate:D-arabinose-5-phosphate C-(1-carboxyvinyl)transferase (phosphate-hydrolysing, 2-carboxy-2-oxoethyl-forming) (EC 2.5.1.55, 4.1.2.16), encoded by jhp0003 or MetaCyc_GJB9_3_MONOMER.
- (KDO)2-(lauroyl)-lipid IVA + holo-[acyl-carrier protein] <-> a dodecanoyl-[acp] + (KDO)2-lipid IVA in the intracellular. R05146 (EC 2.3.1.-), encoded by jhp0265 or MetaCyc_GJB9_274_MONOMER.
- H(+) + CMP + (KDO)2-lipid IVA <-> (KDO)-lipid IVA + CMP-3-deoxy-D-manno-octulosonate in the intracellular. CMP-3-deoxy-D-manno-oct-2-ulosonate:(KDO)-lipid IVA 3-deoxy-D-manno-oct-2-ulosonate transferase (EC 2.4.99.13), encoded by jhp0891 or MetaCyc_GJB9_910_MONOMER.
- H(+) + (KDO)-lipid IVA + CMP <-> lipid IVA(4-) + CMP-3-deoxy-D-manno-octulosonate in the intracellular. CMP-3-deoxy-D-manno-oct-2-ulosonate:lipid IVA 3-deoxy-D-manno-oct-2-ulosonate transferase (EC 2.4.99.12), encoded by jhp0891 or MetaCyc_GJB9_910_MONOMER.
- H(+) + lipid IVA(4-) + ADP <-> lipid A disaccharide + ATP in the intracellular. ATP:2,3,2',3'-tetrakis(3-hydroxytetradecanoyl)-D-glucosaminyl-beta-D-1,6-glucosaminyl-alpha-phosphate 4-O'-phosphotransferase (EC 2.7.1.130), encoded by jhp0311 or MetaCyc_GJB9_320_MONOMER.
- H(+) + lipid A disaccharide + UDP <-> UDP-2,3-bis(3-hydroxytetradecanoyl)-D-glucosamine(2-) + lipid X(2-) in the intracellular. UDP-2,3-bis(3-hydroxytetradecanoyl)glucosamine:2,3-bis-(3-hydroxytetradecanoyl)-alpha-D-glucosaminyl-1-phosphate 2,3-bis(3-hydroxytetradecanoyl)-glucosaminyltransferase (EC 2.4.1.182), encoded by jhp0801 or MetaCyc_GJB9_814_MONOMER.
- 2 H(+) + lipid X(2-) + UMP(2-) <-> UDP-2,3-bis(3-hydroxytetradecanoyl)-D-glucosamine(2-) + H2O in the intracellular. UDP-2,3-bis[(3R)-3-hydroxymyristoyl]-alpha-D-glucosamine 2,3-bis[(3R)-3-hydroxymyristoyl]-beta-D-glucosaminyl 1-phosphate phosphohydrolase (EC 3.6.1.54), encoded by jhp0987 or MetaCyc_GJB9_818_MONOMER.
- UDP-2,3-bis(3-hydroxytetradecanoyl)-D-glucosamine(2-) + holo-[acyl-carrier protein] <-> (3R)-3-Hydroxytetradecanoyl-[acyl-carrier protein] + UDP-3-O-[(3R)-3-hydroxytetradecanoyl]-D-glucosamine(1-) in the intracellular. (3R)-3-hydroxymyristoyl-[acyl-carrier protein]:UDP-3-O-[(3R)-3-hydroxymyristoyl]-alpha-D-glucosamine N-acetyltransferase (EC 2.3.1.191), encoded by jhp0182.
- UDP-3-O-[(3R)-3-hydroxytetradecanoyl]-N-acetyl-alpha-D-glucosamine + holo-[acyl-carrier protein] <-> (3R)-3-Hydroxytetradecanoyl-[acyl-carrier protein] + UDP-N-acetyl-alpha-D-glucosamine(2-) in the intracellular. (R)-3-Hydroxytetradecanoly-[acyl-carrier-protein]:UDP-N-acetyl-glucosamine 3-O-(3-hydroxytetradecanoyl)transferase (EC 2.3.1.129), encoded by jhp1289.
- H2O + UDP-3-O-[(3R)-3-hydroxytetradecanoyl]-N-acetyl-alpha-D-glucosamine <-> UDP-3-O-[(3R)-3-hydroxytetradecanoyl]-D-glucosamine(1-) + acetate in the intracellular. UDP-3-O-[(3R)-3-hydroxymyristoyl]-N-acetylglucosamine amidohydrolase (EC 3.5.1.108), encoded by jhp0373 or MetaCyc_GJB9_384_MONOMER.
- H2O + D-glycero-alpha-D-manno-heptose 1,7-bisphosphate <-> D-glycero-alpha-D-manno-heptose 1-phosphate + phosphate in the intracellular. D-glycero-alpha-D-manno-heptose 1,7-bisphosphate 7-phosphohydrolase (EC 3.1.3.83), encoded by jhp0794.
- sedoheptulose 7-phosphate(2-) <-> D-glycero-alpha-D-manno-heptose 7-phosphate in the intracellular. D-glycero-alpha-D-manno-heptose 7-phosphate aldose-ketose-isomerase (EC 5.3.1.28), encoded by jhp0791.

Subsystem: Lipopolysaccharide biosynthesis